Histidine metabolism in Escherichia coli KTE67
Subsystem of AGORA2 Escherichia coli KTE67, a genome-scale metabolic model of Escherichia coli KTE67, version 2.01. It holds 16 reactions and 17 genes.

1. ATP phosphoribosyltransferase (ATPPRT), EC 2.4.2.17
   ATP + 5-Phospho-alpha-D-ribose 1-diphosphate → Diphosphate + 1-(5-Phosphoribosyl)-ATP  (cytosol)
   Genes: 1182674.3.2989_1.peg

2. phosphoribosyl-ATP pyrophosphatase (PRATPP), EC 3.6.1.31
   H2O + 1-(5-Phosphoribosyl)-ATP → H+ + Diphosphate + 1-(5-Phosphoribosyl)-AMP  (cytosol)
   Genes: 1182674.3.2996_5_4.peg

3. phosphoribosyl-AMP cyclohydrolase (PRAMPC), EC 3.5.4.19
   H2O + 1-(5-Phosphoribosyl)-AMP → 1-(5-Phosphoribosyl)-5-[(5-phosphoribosylamino)methylideneamino]imidazole-4-carboxamide  (cytosol)
   Genes: 1182674.3.2996_5_4.peg

4. 1-(5-phosphoribosyl)-5-[(5-phosphoribosylamino)methylideneamino)imidazole-4-carboxamide isomerase (PRMICI), EC 5.3.1.16
   1-(5-Phosphoribosyl)-5-[(5-phosphoribosylamino)methylideneamino]imidazole-4-carboxamide ⇌ 5-[(5-phospho-1-deoxyribulos-1-ylamino)methylideneamino]-1-(5-phosphoribosyl)imidazole-4-carboxamide  (cytosol)
   Genes: 1182674.3.2994_6.peg

5. Imidazole-glycerol-3-phosphate synthase (IG3PS), EC 2.4.2.-
   L-glutamine + 5-[(5-phospho-1-deoxyribulos-1-ylamino)methylideneamino]-1-(5-phosphoribosyl)imidazole-4-carboxamide → 5-Amino-1-(5-Phospho-D-ribosyl)imidazole-4-carboxamide + D-erythro-1-(Imidazol-4-yl)glycerol 3-phosphate + L-glutamate + H+  (cytosol)
   Genes: 1182674.3.2993_7.peg

6. imidazoleglycerol-phosphate dehydratase (IGPDH), EC 4.2.1.19
   D-erythro-1-(Imidazol-4-yl)glycerol 3-phosphate → H2O + 3-(Imidazol-4-yl)-2-oxopropyl phosphate  (cytosol)
   Genes: 1182674.3.2992_11_8.peg

7. Histidinol-phosphate aminotransferase (EC 2.6.1.9) (HSTPTr)
   2-Oxoglutarate + L-Histidinol phosphate ⇌ L-glutamate + 3-(Imidazol-4-yl)-2-oxopropyl phosphate  (cytosol)
   Genes: 1182674.3.2991_9.peg

8. formimidoylglutamase (FGLU), EC 3.5.3.8
   N-Formimidoyl-L-glutamate + H2O + H+ → Formamide + L-glutamate  (cytosol)
   Genes: A1U7_RS20485

9. histidinol-phosphatase (HISTP), EC 3.1.3.15
   H2O + L-Histidinol phosphate → L-Histidinol + phosphate  (cytosol)
   Genes: 1182674.3.2992_11_8.peg

10. histidinol dehydrogenase (HISTD), EC 1.1.1.23
   H2O + L-Histidinol + 2 NAD+ → 3 H+ + L-histidine + 2 NADH  (cytosol)
   Genes: 1182674.3.2990_15.peg

11. Histidine Decarboxylase (HISDC), EC 4.1.1.22, 4.1.1.28
   H+ + L-histidine → CO2 + Histamine  (cytosol)
   Genes: WP_001005579.1 or A1U7_RS20745

12. L-histidinol:NAD+ oxidoreductase (HISTDOX)
   L-Histidinol + NAD+ ⇌ H+ + L-Histidinal + NADH  (cytosol)
   Genes: (A1U7_RS08600 or WP_001560608.1) or (WP_001560608.1 or A1U7_RS08600)

13. L-histidinal:NAD+ oxidoreductase (HISTLOX)
   H2O + L-Histidinal + NAD+ → 2 H+ + L-histidine + NADH  (cytosol)
   Genes: (A1U7_RS08600 or WP_001560608.1) or (WP_001560608.1 or A1U7_RS08600)

14. Imidazole Acetaldeyde Dehydrogenase (IMACTD), EC 1.2.1.3
   H2O + imidazole-4-acetaldehyde + NAD+ → 2 H+ + imidazol-4-ylacetate + NADH  (cytosol)
   Genes: WP_000183973.1 or WP_000115964.1 or WP_000153502.1

15. iad[c] amidohydrolase (INHINDH), EC 3.5.1.4
   H2O + Indole-3-acetamide → indole-3-acetate + Ammonium  (cytosol)
   Genes: A1U7_RS17105

16. N-Formyl-L-aspartate amidohydrolase (NFASPAH)
   H2O + N-Formyl-L-aspartate ⇌ L-aspartate + Formate  (cytosol)
   Genes: A1U7_RS10105